One subsystem of reduced_model_S41 (LewisLabUCSD/iCHO3K), a genome-scale metabolic model of an organism or community that the file does not name: 63 reactions and 106 genes.

1. Lactosylceramide 4-alpha-galactosyltransferase
   galactosyl glucosyl ceramide + udpgalactose -> proton + udp c9h11n2o12p2 + trihexosyl ceramide  (cytosol)
   Genes: A4galt

2. Alkaline Ceramidase 1 (Acer1) Or Alkaline Ceramidase 3 (Acer3)
   h2o + n-acylsphingosine -> r total + sphingosine cytosol  (endoplasmic reticulum)
   Genes: Acer1 or Acer3

3. Alkaline Ceramidase 2 (Acer2) Or Alkaline Ceramidase 3 (Acer3)
   h2o + dihydroceramide -> r total + sphinganine  (Golgi apparatus)
   Genes: Acer2 or Acer3

4. Alkaline Ceramidase 3 (Acer3) Or Alkaline Ceramidase 2 (Acer2)
   h2o + phytoceramide -> r total + phytosphingosine  (Golgi apparatus)
   Genes: Acer3 or Acer2

5. Alkaline Ceramidase 3 (Acer3)
   h2o + phytoceramide -> r total + phytosphingosine  (endoplasmic reticulum)
   Genes: Acer3

6. Arylsulfatase A
   h2o + sulfatide galactocerebroside -> proton + sulfate + d-galactosyl-n-acylsphingosine  (lysosome)
   Genes: Arsa

7. Galactocerebrosidase
   h2o + d-galactosyl-n-acylsphingosine -> d-galactose + n-acylsphingosine  (lysosome)
   Genes: Galc

8. N-acylsphingosine amidohydrolase
   h2o + n-acylsphingosine -> rtotal c + sphingosine cytosol  (lysosome)
   Genes: Asah1

9. Beta-1,3-galactosyltransferase 3
   udp-n-acetyl-d-galactosamine + trihexosyl ceramide -> proton + udp c9h11n2o12p2 + globoside  (Golgi apparatus)
   Genes: B3galnt1

10. Beta-1,3-galactosyltransferase 5
   udpgalactose + globoside -> proton + udp c9h11n2o12p2 + galactosylgloboside  (Golgi apparatus)
   Genes: B3galt5

11. UDP-GlcNAc:betaGal beta-1,3-N-acetylglucosaminyltransferase 3, Golgi apparatus
   udp-n-acetyl-d-glucosamine + galactosylgloboside -> proton + udp c9h11n2o12p2 + glcnac-gal globoside  (Golgi apparatus)
   Genes: Gcnt3 or LOC100760161 or LOC100764057

12. UDP-GlcNAc:betaGal beta-1,3-N-acetylglucosaminyltransferase 3, Golgi apparatus
   udpgalactose + glcnac-gal globoside -> proton + udp c9h11n2o12p2 + gal-glcnac-gal globoside  (Golgi apparatus)
   Genes: B4galt1 or B4galt2 or B4galt3 or B4galt4

13. globoside alpha-1,3-N-acetylgalactosaminyltransferase 1
   udp-n-acetyl-d-galactosamine + globoside -> proton + udp c9h11n2o12p2 + alpha galnac globoside  (Golgi apparatus)
   Genes: Gbgt1

14. UDP-GlcNac:Betagal Beta-1, 3-N-Acetylglucosaminyltransferase 3, Golgi Apparatus
   udpgalactose + d-glucosyl-n-acylsphingosine -> proton + udp c9h11n2o12p2 + galactosyl glucosyl ceramide  (Golgi apparatus)
   Genes: B3gnt3

15. Lactosylceramide alpha-2,3-sialyltransferase, Golgi apparatus
   galactosyl glucosyl ceramide + cmp-n-acetylneuraminate -> proton + cmp c9h12n3o8p + alpha-n-acetylneuraminosyl-(2->3)-beta-d-galactosyl-(1->4)-beta-d-glucosylceramide(1-); gm3  (Golgi apparatus)
   Genes: St3gal5

16. GapFill-R04583
   cmp-n-acetylneuraminate + alpha-n-acetylneuraminosyl-(2->3)-beta-d-galactosyl-(1->4)-beta-d-glucosylceramide(1-); gm3 <-> proton + cmp c9h12n3o8p + gd3  (Golgi apparatus)
   Genes: St8sia1

17. Ganglioside O-acetylation
   acetyl-coa + gd3 -> coenzyme a + 9-o-acetylated gd3  (Golgi apparatus)
   Genes: Slc33a1

18. Beta-Galactosidase, Lysosomal
   h2o + gd1b -> d-galactose + gd2  (lysosome)
   Genes: Glb1

19. Hexosaminidase A, Lysosomal
   h2o + gd2 -> n-acetyl-d-galactosamine + gd3  (lysosome)
   Genes: (Hexa and LOC100756663) or LOC100756951 or LOC100766960

20. Galactosylceramide sulfotransferase, EC 2.8.2.11
   digalactosylceramide + 3'-phosphoadenosine 5'-phosphosulfate; (2r,3s,4r,5r)-5-(6-amino-9h-purin-9-yl)-4-hydroxy-2-({[(sulfonatooxy)phosphinato]oxy}methyl)oxolan-3-yl phosphate -> proton + adenosine 3',5'-bismonophosphate + digalactosylceramidesulfate  (Golgi apparatus)
   Genes: Gal3st1 or Gal3st2

21. Ganglioside O-acetylation
   acetyl-coa + gd3 -> coenzyme a + 9-o-acetylated gd3  (cytosol)
   Genes: Slc33a1

22. Ganglioside O-acetylation
   acetyl-coa + gt3 -> coenzyme a + 9-o-acetylated gt3  (cytosol)
   Genes: Slc33a1

23. Ganglioside O-acetylation
   acetyl-coa + gt3 -> coenzyme a + 9-o-acetylated gt3  (Golgi apparatus)
   Genes: Slc33a1

24. Glucosylceramidase
   h2o + d-glucosyl-n-acylsphingosine -> d-glucose + n-acylsphingosine  (cytosol)
   Genes: Gba1 or Gba2

25. Ceramide kinase
   atp c10h12n5o13p3 + n-acylsphingosine -> proton + adp c10h12n5o10p2 + ceramide 1-phosphate(2-)  (cytosol)
   Genes: Cerk

26. Sphingosine N-Acyltransferase
   proton + coenzyme a + n-acylsphingosine -> sphingosine cytosol + rtotal2coa c  (cytosol)
   Genes: Cers4 or Cers5 or Cers2 or Cers3 or Cers6 or Cers1

27. Sphingosine N-Acyltransferase
   sphinganine c18h40no2 + rtotal2coa c -> proton + coenzyme a + dihydroceramide  (cytosol)
   Genes: Cers4 or Cers5 or Cers2 or Cers3 or Cers6 or Cers1

28. Sphingolipid C-4 Hydroxylase (Des2)
   proton + o2 + nicotinamide adenine dinucleotide phosphate - reduced + dihydroceramide -> h2o + nicotinamide adenine dinucleotide phosphate + phytoceramide  (cytosol)
   Genes: Degs2

29. HMR_0715
   proton + o2 + nicotinamide adenine dinucleotide phosphate - reduced + dihydroceramide -> h2o + nicotinamide adenine dinucleotide phosphate + phytoceramide-pool  (cytosol)
   Genes: Degs2

30. Phytoceramide Amidohydrolase
   proton + h2o + phytoceramide-pool -> r total 2 position + phytosphingosine  (cytosol)
   Genes: Acer3 or Asah1 or Acer1 or Acer2 or Asah2

31. Ceramidase
   proton + h2o + dihydroceramide <-> sphinganine c18h40no2 + r total 2 position  (cytosol)
   Genes: Acer3 or Asah1 or Acer1 or Acer2 or Asah2

32. sphingolipid long chain base kinase (sphinganine), EC 2.7.1.91
   atp c10h12n5o13p3 + sphinganine c18h40no2 -> proton + adp c10h12n5o10p2 + sphinganine 1 phosphate c18h39no5p  (cytosol)
   Genes: Sphk2 or Sphk1

33. 3-sn-phosphatidate phosphohydrolase Sphingolipid metabolism EC:3.1.3.4
   h2o + sphinganine 1 phosphate c18h39no5p -> phosphate + sphinganine c18h40no2  (cytosol)
   Genes: Sgpp1 or Sgpp2

34. Sphingosine Kinase 1
   atp c10h12n5o13p3 + phytosphingosine -> proton + adp c10h12n5o10p2 + phytosphingosine-1-phosphate  (cytosol)
   Genes: Sphk1

35. sphingosine kinase 2, EC 2.7.1.91
   atp c10h12n5o13p3 + sphingosine cytosol -> proton + adp c10h12n5o10p2 + sphingosine 1-phosphate  (cytosol)
   Genes: Sphk2 or Sphk1

36. sphinganine-1-phosphate palmitaldehyde-lyase
   sphingosine 1-phosphate -> ethanolamine phosphate c2h7no4p + hexadecenal  (cytosol)
   Genes: Sgpl1

37. hexadecanal:NADP+ delta2-oxidoreductase
   proton + nicotinamide adenine dinucleotide phosphate - reduced + hexadecenal -> nicotinamide adenine dinucleotide phosphate + hexadecanal c16h32o  (cytosol)

38. Sphingomyelin synthase (cho)
   phosphatidylcholine + n-acylsphingosine -> Diacylglycerol + sphingomyelin betaine  (cytosol)
   Genes: Sgms1 or Sgms2

39. Sphingomyelin Phosphodiesterase
   h2o + sphingomyelin betaine -> proton + n-acylsphingosine + choline phosphate c5h13no4p  (cytosol)
   Genes: Smpd3 or Smpd2 or Smpd4 or Smpd1 or Enpp7

40. galactosidase, alpha
   h2o + digalactosylceramide -> d-galactose + d-galactosyl-n-acylsphingosine  (lysosome)
   Genes: Gla

41. N-acetylgalactosaminidase, alpha-
   proton + udp c9h11n2o12p2 + alpha galnac globoside -> udp-n-acetyl-d-galactosamine + globoside  (lysosome)
   Genes: Naga

42. Sialidase, Lysosomal (Neu1)
   h2o + alpha-n-acetylneuraminosyl-(2->3)-beta-d-galactosyl-(1->4)-beta-d-glucosylceramide(1-); gm3 -> n-acetylneuraminate + galactosyl glucosyl ceramide  (lysosome)
   Genes: Glb1 and Neu1 and Ctsa and Galns

43. Beta-galactosidase
   h2o + galactosyl glucosyl ceramide -> d-galactose + d-glucosyl-n-acylsphingosine  (lysosome)
   Genes: (Galns and Glb1 and Ctsa) or (Glb1 and Ctsa)

44. Glucosylceramidase
   h2o + d-glucosyl-n-acylsphingosine -> d-glucose + n-acylsphingosine  (lysosome)
   Genes: Gba1

45. Sialidase, Cytosol (Neu2)
   h2o + gt1b -> n-acetylneuraminate + gd1b  (cytosol)
   Genes: Neu2

46. Sialidase, Cytosol (Neu2)
   h2o + gd1b -> n-acetylneuraminate + ganglioside gm1  (cytosol)
   Genes: Neu2

47. Sialidase, Cytosol (Neu2)
   h2o + ganglioside gm1 -> n-acetylneuraminate + gibberellin a1(1-)  (cytosol)
   Genes: Neu2

48. Sialidase, Plasma Membrane (Neu3)
   h2o + n-acetylneuraminosyl-d-galactosyl-n-acetyl-d-galactosaminyl-(n-acetylneuraminosyl)-d-galactosyl-d-glucosylceramide dianion -> ganglioside gm1 + n-acetylneuraminate  (extracellular space)
   Genes: Neu3

49. Sialidase, Plasma Membrane (Neu3)
   h2o + gd2 -> n-acetyl-beta-d-galactosaminyl-(1->4)-[alpha-n-acetylneuraminosyl-(2->3)]-beta-d-galactosyl-beta-d-glucosyl-(1<->1)-ceramide anion + n-acetylneuraminate  (extracellular space)
   Genes: Neu3

50. Hexosaminidase A, Plasma Membrane
   h2o + n-acetyl-beta-d-galactosaminyl-(1->4)-[alpha-n-acetylneuraminosyl-(2->3)]-beta-d-galactosyl-beta-d-glucosyl-(1<->1)-ceramide anion -> n-acetyl-d-galactosamine + alpha-n-acetylneuraminosyl-(2->3)-beta-d-galactosyl-(1->4)-beta-d-glucosylceramide(1-); gm3  (extracellular space)
   Genes: (Hexa and LOC100756663) or LOC100756951 or (LOC100766960 and Gm2a)

51. Sialidase, Plasma Membrane (Neu3)
   h2o + alpha-n-acetylneuraminosyl-(2->3)-beta-d-galactosyl-(1->4)-beta-d-glucosylceramide(1-); gm3 -> galactosyl glucosyl ceramide + n-acetylneuraminate  (extracellular space)
   Genes: Neu3

52. Beta-Galactosidase, Plasma Membrane
   h2o + galactosyl glucosyl ceramide -> d-galactose + d-glucosyl-n-acylsphingosine  (extracellular space)
   Genes: Glb1

53. Sialidase, Nucleus (Neu3 Or Neu1)
   h2o + n-acetylneuraminosyl-d-galactosyl-n-acetyl-d-galactosaminyl-(n-acetylneuraminosyl)-d-galactosyl-d-glucosylceramide dianion -> n-acetylneuraminate + ganglioside gm1  (nucleus)
   Genes: Neu3 or Neu1

54. Sialidase, Plasma Membrane (Neu3)
   h2o + gm1b -> n-acetylneuraminate + gibberellin a1(1-)  (extracellular space)
   Genes: Neu3

55. sphingoid base-phosphate phosphatase (sphinganine 1-phosphatase), endoplasmic reticulum, EC 3.1.3, 3.1.3.-, 3.1.3.4
   h2o + sphinganine 1 phosphate c18h39no5p -> phosphate + sphinganine c18h40no2  (endoplasmic reticulum)
   Genes: Sgpp1 or Sgpp2

56. sphingoid base-phosphate phosphatase (sphinganine 1-phosphatase), endoplasmic reticulum, EC 3.1.3.4
   h2o + sphingosine 1-phosphate -> phosphate + sphingosine cytosol  (endoplasmic reticulum)
   Genes: Sgpp1 or Sgpp2

57. serine C-palmitoyltransferase, EC 2.3.1.50
   proton + l-serine + palmitoyl-coa (n-c16:0coa) -> co2 + coenzyme a + 3 dehydrosphinganine c18h38no2  (cytosol)
   Genes: (Sptlc1 and Sptlc2) or (Sptlc1 and Sptlc3)

58. 3-Dehydrosphinganine reductase, EC 1.1.1.102
   proton + nicotinamide adenine dinucleotide phosphate - reduced + 3 dehydrosphinganine c18h38no2 -> nicotinamide adenine dinucleotide phosphate + sphinganine c18h40no2  (cytosol)
   Genes: Kdsr

59. Sphingosine-1-phosphate lyase
   h2o + sphingosine 1-phosphate -> proton + hexadecanoate (n-c16:0) + ethanolamine phosphate c2h7no4p  (endoplasmic reticulum)
   Genes: Sgpl1

60. sphingomyelin phosphodiesterase 3, neutral membrane (neutral sphingomyelinase II)
   h2o + sphingomyelin betaine -> proton + choline phosphate c5h13no4p + n-acylsphingosine  (lysosome)
   Genes: Smpd1

61. Sphingomyelin Synthase 1 Or Sphingomyelin Synthase 2
   n-acylsphingosine + phosphatidylcholine -> sphingomyelin betaine + Diacylglycerol  (Golgi apparatus)
   Genes: Sgms2 or Sgms1

62. Ceramide glucosyltransferase
   udpglucose + n-acylsphingosine -> proton + udp c9h11n2o12p2 + d-glucosyl-n-acylsphingosine  (endoplasmic reticulum)
   Genes: Ugcg

63. HMR 0765
   d-glucosyl-n-acylsphingosine + udpgalactose -> proton + udp c9h11n2o12p2 + galactosyl glucosyl ceramide  (endoplasmic reticulum)
   Genes: Glt8d1 or B4galt7 or Pigv or Pigb or Pomgnt1 or B4galt1 or Uggt2 or Galntl5 or Galnt7 or B4galt2 or A4gnt or B4galt6 or Glt8d2 or B4galt4 or LOC100760777 or Stt3a or Uggt1 or B4galnt3 or Pigm or Ogt or Gbgt1 or B3gnt7 or B4galt5 or B4galt3 or B3galt2 or B3galnt2 or Poglut1 or Stt3b or B4galnt2 or Mgat5b or B3gnt2 or B3galt1 or Fut9 or Fut10 or B3gntl1 or B3gnt4 or B3gnt5 or B3gnt8 or B3gnt3 or Fut7 or B3galt5 or B3glct or Fut4 or Fut11 or B3gnt6 or LOC100761532 or Mgat4d or B3gnt9 or Alg1

Genes: Sgpl1, Kdsr, A4galt, Acer1, Acer3, Acer2, Arsa, Asah1, B3galnt1, B3galt5, Gcnt3, LOC100760161, LOC100764057, B4galt1, B4galt2, B4galt3, B4galt4, B3gnt3, Glb1, Cerk, Degs2, Gal3st1, Gal3st2, Galc, Slc33a1, St8sia1, Gba1, Gba2, Gbgt1, Gla, Galns, Ctsa, Hexa, LOC100756663, LOC100756951, LOC100766960, Gm2a, Asah2, Cers4, Cers5, Cers2, Cers3, Cers6, Cers1, Glt8d1, B4galt7, Pigv, Pigb, Pomgnt1, Uggt2, Galntl5, Galnt7, A4gnt, B4galt6, Glt8d2, LOC100760777, Stt3a, Uggt1, B4galnt3, Pigm, Ogt, B3gnt7, B4galt5, B3galt2, B3galnt2, Poglut1, Stt3b, B4galnt2, Mgat5b, B3gnt2, B3galt1, Fut9, Fut10, B3gntl1, B3gnt4, B3gnt5, B3gnt8, Fut7, B3glct, Fut4, Fut11, B3gnt6, LOC100761532, Mgat4d, B3gnt9, Alg1, Naga, Neu1, Neu2, Neu3, Sgpp1, Sgpp2, Sptlc1, Sptlc2, Sptlc3, St3gal5, Sphk2, Sphk1, Smpd1, Smpd3, Smpd2, Smpd4, Enpp7, Sgms1, Sgms2, Ugcg

Subsystem: SPHINGOLIPID METABOLISM